EMBL GEMs Helicobacter bilis AAQJH: Cell Envelope Biosynthesis
Organism: Helicobacter bilis AAQJH
51 reactions and 25 genes.
The model file names no subsystems; reactions are grouped by the subsystem or pathway that their identifiers have in BiGG, VMH, KEGG or MetaCyc, so a group may be only a fragment of its pathway.

- 2 D-Alanine + ATP <-> ADP + D-Alanyl-D-alanine + H+ + Phosphate in the cytosol. D-alanine-D-alanine ligase (reversible) (EC 6.3.2.4), encoded by WP_077388484.1.
- D-Alanyl-D-alanine + ATP + UDP-N-acetylmuramoyl-L-alanyl-D-gamma-glutamyl-meso-2,6-diaminopimelate -> ADP + H+ + Phosphate + UDP-N-acetylmuramoyl-L-alanyl-D-glutamyl-meso-2,6-diaminopimeloyl-D-alanyl-D-alanine in the cytosol. UDP-N-acetylmuramoyl-L-alanyl-D-glutamyl-meso-2,6-diaminopimeloyl-D-alanyl-D-alanine synthetase (EC 6.3.2.10), encoded by WP_077388656.1.
- Undecaprenyl phosphate + UDP-N-acetylmuramoyl-L-alanyl-D-glutamyl-meso-2,6-diaminopimeloyl-D-alanyl-D-alanine -> Undecaprenyl-diphospho-N-acetylmuramoyl-L-alanyl-D-glutamyl-meso-2,6-diaminopimeloyl-D-alanyl-D-alanine + UMP in the cytosol. Phospho-N-acetylmuramoyl-pentapeptide-transferase (meso-2,6-diaminopimelate) (EC 2.7.8.13), encoded by WP_077388930.1.
- UDP-N-acetyl-D-glucosamine + Undecaprenyl-diphospho-N-acetylmuramoyl-L-alanyl-D-glutamyl-meso-2,6-diaminopimeloyl-D-alanyl-D-alanine -> H+ + Undecaprenyl-diphospho-N-acetylmuramoyl-(N-acetylglucosamine)-L-ala-D-glu-meso-2,6-diaminopimeloyl-D-ala-D-ala + UDP in the cytosol. UDP-N-acetylglucosamine-N-acetylmuramyl-(pentapeptide)pyrophosphoryl-undecaprenol N-acetylglucosamine transferase (EC 2.4.1.227), encoded by WP_077388026.1.
- ATP [cytosol] + CoA [cytosol] + Dodecanoate (n-C12:0) [periplasm] + H+ [periplasm] -> AMP [cytosol] + Dodecanoyl-CoA (n-C12:0CoA) [cytosol] + H+ [cytosol] + Diphosphate [cytosol]. Fatty-acid-CoA ligase (dodecanoate transport via vectoral Co-A coupling), encoded by WP_077388727.1.
- Dodecanoyl-CoA (n-C12:0CoA) + H2O -> CoA + Dodecanoate (n-C12:0) + H+ in the cytosol. Fatty-acid-CoA thioesterase (dodecanoate) (EC 3.1.2.2), no gene assigned.
- Acyl carrier protein + ATP + Dodecanoate (n-C12:0) -> AMP + Dodecanoyl-ACP (n-C12:0ACP) + Diphosphate in the cytosol. Acyl-[acyl-carrier-protein] synthetase  (n-C12:0) (EC 6.2.1.), encoded by WP_077388556.1.
- ATP [cytosol] + CoA [cytosol] + H+ [periplasm] + Tetradecanoate (n-C14:0) [periplasm] -> AMP [cytosol] + H+ [cytosol] + Diphosphate [cytosol] + Tetradecanoyl-CoA (n-C14:0CoA) [cytosol]. Fatty-acid-CoA ligase (tetradecanoate transport via vectoral Co-A coupling), encoded by WP_077388727.1.
- H2O + Tetradecanoyl-CoA (n-C14:0CoA) -> CoA + H+ + Tetradecanoate (n-C14:0) in the cytosol. Fatty-acid-CoA thioesterase (tetradecanoate) (EC 3.1.2.2), encoded by WP_077387978.1.
- Acyl carrier protein + ATP + Tetradecanoate (n-C14:0) -> AMP + Myristoyl-ACP (n-C14:0ACP) + Diphosphate in the cytosol. Acyl-[acyl-carrier-protein] synthetase (n-C14:0) (EC 6.2.1.20), encoded by WP_077388556.1.
- ATP [cytosol] + CoA [cytosol] + H+ [periplasm] + Tetradecenoate (n-C14:1) [periplasm] -> AMP [cytosol] + H+ [cytosol] + Diphosphate [cytosol] + Tetradecenoyl-CoA (n-C14:1CoA) [cytosol]. Fatty-acid-CoA ligase (tetradecenoate transport via vectoral Co-A coupling), encoded by WP_077388727.1.
- H2O + Tetradecenoyl-CoA (n-C14:1CoA) -> CoA + H+ + Tetradecenoate (n-C14:1) in the cytosol. Fatty-acid-CoA thioesterase (tetradecenoate), no gene assigned.
- Acyl carrier protein + ATP + Tetradecenoate (n-C14:1) -> AMP + Diphosphate + Cis-tetradec-7-enoyl-[acyl-carrier protein] (n-C14:1) in the cytosol. Acyl-[acyl-carrier-protein] synthetase  (n-C14:1) (EC 6.2.1.20), encoded by WP_077388556.1.
- ATP [cytosol] + CoA [cytosol] + H+ [periplasm] + Hexadecanoate (n-C16:0) [periplasm] -> AMP [cytosol] + H+ [cytosol] + Palmitoyl-CoA (n-C16:0CoA) [cytosol] + Diphosphate [cytosol]. Fatty-acid-CoA ligase (hexadecanoate transport via vectoral Co-A coupling), encoded by WP_077388727.1.
- H2O + Palmitoyl-CoA (n-C16:0CoA) -> CoA + H+ + Hexadecanoate (n-C16:0) in the cytosol. Fatty-acid-CoA thioesterase (hexadecanoate) (EC 3.1.2.22), encoded by WP_077387978.1.
- Acyl carrier protein + ATP + Hexadecanoate (n-C16:0) -> AMP + Palmitoyl-ACP (n-C16:0ACP) + Diphosphate in the cytosol. Acyl-[acyl-carrier-protein] synthetase  (n-C16:0) (EC 6.2.1.20), encoded by WP_077388556.1.
- ATP [cytosol] + CoA [cytosol] + H+ [periplasm] + Hexadecenoate (n-C16:1) [periplasm] -> AMP [cytosol] + H+ [cytosol] + Hexadecenoyl-CoA (n-C16:1CoA) [cytosol] + Diphosphate [cytosol]. Fatty-acid-CoA ligase (hexadecenoate transport via vectoral Co-A coupling), encoded by WP_077388727.1.
- H2O + Hexadecenoyl-CoA (n-C16:1CoA) -> CoA + H+ + Hexadecenoate (n-C16:1) in the cytosol. Fatty-acid-CoA thioesterase (hexadecenoate), encoded by WP_077387978.1.
- Acyl carrier protein + ATP + Hexadecenoate (n-C16:1) -> AMP + Cis-hexadec-9-enoyl-[acyl-carrier protein] (n-C16:1) + Diphosphate in the cytosol. Acyl-[acyl-carrier-protein] synthetase  (n-C16:1), encoded by WP_077388556.1.
- ATP [cytosol] + CoA [cytosol] + H+ [periplasm] + Octadecanoate (n-C18:0) [periplasm] -> AMP [cytosol] + H+ [cytosol] + Diphosphate [cytosol] + Stearoyl-CoA (n-C18:0CoA) [cytosol]. Fatty-acid-CoA ligase (octadecanoate transport via vectoral Co-A coupling), encoded by WP_077388727.1.
- H2O + Stearoyl-CoA (n-C18:0CoA) -> CoA + H+ + Octadecanoate (n-C18:0) in the cytosol. Fatty-acid-CoA thioesterase (octadecanoate) (EC 3.1.2.2), no gene assigned.
- Acyl carrier protein + ATP + Octadecanoate (n-C18:0) -> AMP + Octadecanoyl-ACP (n-C18:0ACP) + Diphosphate in the cytosol. Acyl-[acyl-carrier-protein] synthetase  (n-C18:0) (EC 6.2.1.20), encoded by WP_077388556.1.
- ATP [cytosol] + CoA [cytosol] + H+ [periplasm] + Octadecenoate (n-C18:1) [periplasm] -> AMP [cytosol] + H+ [cytosol] + Octadecenoyl-CoA (n-C18:1CoA) [cytosol] + Diphosphate [cytosol]. Fatty-acid-CoA ligase (octadecenoate transport via vectoral Co-A coupling), encoded by WP_077388727.1.
- H2O + Octadecenoyl-CoA (n-C18:1CoA) -> CoA + H+ + Octadecenoate (n-C18:1) in the cytosol. Fatty-acid-CoA thioesterase (octadecenoate), no gene assigned.
- Acyl carrier protein + ATP + Octadecenoate (n-C18:1) -> AMP + Cis-octadec-11-enoyl-[acyl-carrier protein] (n-C18:1) + Diphosphate in the cytosol. Acyl-[acyl-carrier-protein] synthetase  (n-C18:1), encoded by WP_077388556.1.
- ATP [cytosol] + CoA [cytosol] + H+ [periplasm] + Hexanoate (n-C6:0) [periplasm] -> AMP [cytosol] + H+ [cytosol] + Hexanoyl-CoA (n-C6:0CoA) [cytosol] + Diphosphate [cytosol]. Fatty-acid-CoA ligase (hexanoate transport via vectoral Co-A coupling), encoded by WP_077388727.1.
- H2O + Hexanoyl-CoA (n-C6:0CoA) -> CoA + H+ + Hexanoate (n-C6:0) in the cytosol. Fatty-acid-CoA thioesterase (hexanoate), no gene assigned.
- ATP [cytosol] + CoA [cytosol] + H+ [periplasm] + Octanoate (n-C8:0) [periplasm] -> AMP [cytosol] + H+ [cytosol] + Octanoyl-CoA (n-C8:0CoA) [cytosol] + Diphosphate [cytosol]. Fatty-acid-CoA ligase (octanoate transport via vectoral Co-A coupling), encoded by WP_077388727.1.
- H2O + Octanoyl-CoA (n-C8:0CoA) -> CoA + H+ + Octanoate (n-C8:0) in the cytosol. Fatty-acid-CoA thioesterase (octanoate), no gene assigned.
- Acyl carrier protein + ATP + Octanoate (n-C8:0) -> AMP + Octanoyl-ACP (n-C8:0ACP) + Diphosphate in the cytosol. Acyl-[acyl-carrier-protein] synthetase  (n-C8:0) (EC 6.2.1.), encoded by WP_077388556.1.
- Acetyl-CoA + D-Glucosamine 1-phosphate -> N-Acetyl-D-glucosamine 1-phosphate + CoA + H+ in the cytosol. Glucosamine-1-phosphate N-acetyltransferase (EC 2.3.1.157), encoded by WP_077388683.1 or WP_077388956.1.
- N-Acetyl-D-glucosamine 1-phosphate + H+ + UTP -> Diphosphate + UDP-N-acetyl-D-glucosamine in the cytosol. UDP-N-acetylglucosamine diphosphorylase (EC 2.7.7.23), encoded by WP_077388683.1 or WP_077388956.1.
- Phosphoenolpyruvate + UDP-N-acetyl-D-glucosamine -> Phosphate + UDP-N-acetyl-3-O-(1-carboxyvinyl)-D-glucosamine in the cytosol. UDP-N-acetylglucosamine 1-carboxyvinyltransferase (EC 2.5.1.7), encoded by WP_077389086.1.
- H+ + NADPH + UDP-N-acetyl-3-O-(1-carboxyvinyl)-D-glucosamine -> NADP+ + UDP-N-acetylmuramate in the cytosol. UDP-N-acetylenolpyruvoylglucosamine reductase (EC 1.3.1.98), encoded by WP_077388564.1.
- L-Alanine + ATP + UDP-N-acetylmuramate -> ADP + H+ + Phosphate + UDP-N-acetylmuramoyl-L-alanine in the cytosol. UDP-N-acetylmuramoyl-L-alanine synthetase (EC 6.3.2.8), encoded by WP_077388061.1.
- ATP + D-Glutamate + UDP-N-acetylmuramoyl-L-alanine -> ADP + H+ + Phosphate + UDP-N-acetylmuramoyl-L-alanyl-D-glutamate in the cytosol. UDP-N-acetylmuramoyl-L-alanyl-D-glutamate synthetase (EC 6.3.2.9), encoded by WP_077389108.1.
- Meso-2,6-Diaminoheptanedioate + ATP + UDP-N-acetylmuramoyl-L-alanyl-D-glutamate -> ADP + H+ + Phosphate + UDP-N-acetylmuramoyl-L-alanyl-D-gamma-glutamyl-meso-2,6-diaminopimelate in the cytosol. UDP-N-acetylmuramoyl-L-alanyl-D-glutamyl-meso-2,6-diaminopimelate synthetase (EC 6.3.2.13), encoded by WP_077389124.1.
- DTTP + D-Glucose 1-phosphate + H+ -> DTDPglucose + Diphosphate in the cytosol. Glucose-1-phosphate thymidylyltransferase (EC 2.7.7.24), encoded by WP_020995901.1 or WP_077389477.1.
- DTDPglucose -> DTDP-4-dehydro-6-deoxy-D-glucose + H2O in the cytosol. DTDPglucose 4,6-dehydratase (EC 4.2.1.46), encoded by WP_077387972.1.
- DTDP-4-dehydro-6-deoxy-D-glucose -> DTDP-4-dehydro-6-deoxy-L-mannose in the cytosol. DTDP-4-dehydrorhamnose 3,5-epimerase (EC 5.1.3.13), encoded by WP_077388941.1.
- DTDP-4-dehydro-6-deoxy-L-mannose + H+ + NADPH -> DTDP-L-rhamnose + NADP+ in the cytosol. DTDP-4-dehydrorhamnose reductase (EC 1.1.1.133), no gene assigned.
- D-Glucose 1-phosphate + H+ + UTP -> Diphosphate + UDPglucose in the cytosol. UTP-glucose-1-phosphate uridylyltransferase (irreversible) (EC 2.7.7.9), encoded by galU or WP_077389477.1.
- H2O + 2 NAD+ + UDPglucose -> 3 H+ + 2 NADH + UDP-D-glucuronate in the cytosol. UDPglucose 6-dehydrogenase (EC 1.1.1.22), encoded by WP_077388592.1 or WP_077388991.1.
- D-Fructose 6-phosphate + L-Glutamine -> D-Glucosamine 6-phosphate + L-Glutamate in the cytosol. Glutamine-fructose-6-phosphate transaminase (EC 2.6.1.16), encoded by WP_077389004.1.
- D-Glucosamine 1-phosphate <-> D-Glucosamine 6-phosphate in the cytosol. Phosphoglucosamine mutase (EC 5.4.2.10), encoded by WP_077388460.1.
- D-Glutamate <-> L-Glutamate in the cytosol. Glutamate racemase (EC 5.1.1.3), encoded by WP_077389030.1.
- H2O + Undecaprenyl diphosphate -> H+ + Phosphate + Undecaprenyl phosphate in the cytosol. Undecaprenyl-diphosphatase, no gene assigned.
- Acyl carrier protein + ATP + Decanoate (n-C10:0) -> AMP + Decanoyl-ACP (n-C10:0ACP) + Diphosphate in the cytosol. Acyl-[acyl-carrier-protein] synthetase  (n-C10:0) (EC 6.2.1.20), encoded by WP_077388556.1.
- Decanoyl-ACP (n-C10:0ACP) + H2O -> Acyl carrier protein + Decanoate (n-C10:0) + H+ in the cytosol. Fatty-acyl-ACP hydrolase (EC 3.1.2.21), no gene assigned.
- GDP-D-mannose + H2O -> GMP + 2 H+ + D-Mannose 1-phosphate in the cytosol. GDP-mannose phyrophosphatase (EC 3.6.1.21), no gene assigned.
- GDP + H+ + D-Mannose 1-phosphate -> GDP-D-mannose + Phosphate in the cytosol. Mannose-1-phosphate guanylyltransferase (GDP) (EC 2.7.7.22), encoded by WP_077389517.1.